# Metabolic pathways - Candidatus Methylopumilus rimovensis (part 1 of 3)
KEGG pathway mrk01100
Organism: Candidatus Methylopumilus rimovensis (Prokaryotes > Bacteria > Betaproteobacteria > Methylopumilus)
Projected from a reference pathway through KEGG orthologs, so not all of it need apply to this organism.
Only part of this genome's gene assignments is listed here.
Class: Pathway map

Fatty acid biosynthesis, elongation (module M00083, complete in this genome)
1. Acetyl-[acyl-carrier protein] + Malonyl-[acyl-carrier protein] <=> Acetoacetyl-[acp]. Acetyl-[acyl-carrier protein] + Malonyl-[acyl-carrier protein] <=> Acetoacetyl-[acp] + CO2 + Acyl-carrier protein (R04355, EC 2.3.1.179, 2.3.1.41). Catalysed by 3-oxoacyl-[acyl-carrier-protein] synthase I: fabB (FIT61_04045); 3-oxoacyl-[acyl-carrier-protein] synthase II: fabF (FIT61_03305).
2. Acetoacetyl-[acp] <=> (3R)-3-Hydroxybutanoyl-[acyl-carrier protein]. (3R)-3-Hydroxybutanoyl-[acyl-carrier protein] + NADP+ <=> Acetoacetyl-[acp] + NADPH + H+ (R04533, EC 1.1.1.100). Catalysed by 3-oxoacyl-[acyl-carrier protein] reductase: fabG (FIT61_03315).
3. (3R)-3-Hydroxybutanoyl-[acyl-carrier protein] <=> But-2-enoyl-[acyl-carrier protein]. (3R)-3-Hydroxybutanoyl-[acyl-carrier protein] <=> But-2-enoyl-[acyl-carrier protein] + H2O (R04428, EC 4.2.1.59). Catalysed by 3-hydroxyacyl-[acyl-carrier protein] dehydratase / trans-2-decenoyl-[acyl-carrier protein] isomerase: fabA (FIT61_04050); 3-hydroxyacyl-[acyl-carrier-protein] dehydratase: fabZ (FIT61_03380).
4. But-2-enoyl-[acyl-carrier protein] <=> Butyryl-[acp]. Reaction R04429 or R04430.
5. Butyryl-[acp] + Malonyl-[acyl-carrier protein] <=> 3-Oxohexanoyl-[acp]. Butyryl-[acp] + Malonyl-[acyl-carrier protein] <=> 3-Oxohexanoyl-[acp] + CO2 + Acyl-carrier protein (R04952, EC 2.3.1.179, 2.3.1.41). Catalysed by 3-oxoacyl-[acyl-carrier-protein] synthase I: fabB; 3-oxoacyl-[acyl-carrier-protein] synthase II: fabF.
6. 3-Oxohexanoyl-[acp] <=> (3R)-3-Hydroxyhexanoyl-[acyl-carrier protein]. (3R)-3-Hydroxyhexanoyl-[acyl-carrier protein] + NADP+ <=> 3-Oxohexanoyl-[acp] + NADPH + H+ (R04953, EC 1.1.1.100). Catalysed by 3-oxoacyl-[acyl-carrier protein] reductase: fabG.
7. (3R)-3-Hydroxyhexanoyl-[acyl-carrier protein] <=> trans-Hex-2-enoyl-[acp]. (3R)-3-Hydroxyhexanoyl-[acyl-carrier protein] <=> trans-Hex-2-enoyl-[acp] + H2O (R04954, EC 4.2.1.59). Catalysed by 3-hydroxyacyl-[acyl-carrier protein] dehydratase / trans-2-decenoyl-[acyl-carrier protein] isomerase: fabA; 3-hydroxyacyl-[acyl-carrier-protein] dehydratase: fabZ.
8. trans-Hex-2-enoyl-[acp] <=> Hexanoyl-[acp]. Reaction R04955 or R04956.
9. Hexanoyl-[acp] + Malonyl-[acyl-carrier protein] <=> 3-Oxooctanoyl-[acp]. Hexanoyl-[acp] + Malonyl-[acyl-carrier protein] <=> 3-Oxooctanoyl-[acp] + CO2 + Acyl-carrier protein (R04957, EC 2.3.1.179, 2.3.1.41). Catalysed by 3-oxoacyl-[acyl-carrier-protein] synthase I: fabB; 3-oxoacyl-[acyl-carrier-protein] synthase II: fabF.
10. 3-Oxooctanoyl-[acp] <=> (3R)-3-Hydroxyoctanoyl-[acyl-carrier protein]. (3R)-3-Hydroxyoctanoyl-[acyl-carrier protein] + NADP+ <=> 3-Oxooctanoyl-[acp] + NADPH + H+ (R04536, EC 1.1.1.100). Catalysed by 3-oxoacyl-[acyl-carrier protein] reductase: fabG.
11. (3R)-3-Hydroxyoctanoyl-[acyl-carrier protein] <=> trans-Oct-2-enoyl-[acp]. (3R)-3-Hydroxyoctanoyl-[acyl-carrier protein] <=> trans-Oct-2-enoyl-[acp] + H2O (R04537, EC 4.2.1.59). Catalysed by 3-hydroxyacyl-[acyl-carrier protein] dehydratase / trans-2-decenoyl-[acyl-carrier protein] isomerase: fabA; 3-hydroxyacyl-[acyl-carrier-protein] dehydratase: fabZ.
12. trans-Oct-2-enoyl-[acp] <=> Octanoyl-[acp]. Reaction R04958 or R04959.
13. Octanoyl-[acp] + Malonyl-[acyl-carrier protein] <=> 3-Oxodecanoyl-[acp]. Octanoyl-[acp] + Malonyl-[acyl-carrier protein] <=> 3-Oxodecanoyl-[acp] + CO2 + Acyl-carrier protein (R04960, EC 2.3.1.179, 2.3.1.41). Catalysed by 3-oxoacyl-[acyl-carrier-protein] synthase I: fabB; 3-oxoacyl-[acyl-carrier-protein] synthase II: fabF.
14. 3-Oxodecanoyl-[acp] <=> (3R)-3-Hydroxydecanoyl-[acyl-carrier protein]. (3R)-3-Hydroxydecanoyl-[acyl-carrier protein] + NADP+ <=> 3-Oxodecanoyl-[acp] + NADPH (R04534, EC 1.1.1.100). Catalysed by 3-oxoacyl-[acyl-carrier protein] reductase: fabG.
15. (3R)-3-Hydroxydecanoyl-[acyl-carrier protein] <=> trans-Dec-2-enoyl-[acp]. (3R)-3-Hydroxydecanoyl-[acyl-carrier protein] <=> trans-Dec-2-enoyl-[acp] + H2O (R04535, EC 4.2.1.59). Catalysed by 3-hydroxyacyl-[acyl-carrier protein] dehydratase / trans-2-decenoyl-[acyl-carrier protein] isomerase: fabA; 3-hydroxyacyl-[acyl-carrier-protein] dehydratase: fabZ.
16. trans-Dec-2-enoyl-[acp] <=> Decanoyl-[acp]. Reaction R04961 or R04962.
17. Decanoyl-[acp] + Malonyl-[acyl-carrier protein] <=> 3-Oxododecanoyl-[acp]. Decanoyl-[acp] + Malonyl-[acyl-carrier protein] <=> 3-Oxododecanoyl-[acp] + CO2 + Acyl-carrier protein (R04963, EC 2.3.1.179, 2.3.1.41). Catalysed by 3-oxoacyl-[acyl-carrier-protein] synthase I: fabB; 3-oxoacyl-[acyl-carrier-protein] synthase II: fabF.
18. 3-Oxododecanoyl-[acp] <=> (3R)-3-Hydroxydodecanoyl-[acyl-carrier protein]. (3R)-3-Hydroxydodecanoyl-[acyl-carrier protein] + NADP+ <=> 3-Oxododecanoyl-[acp] + NADPH + H+ (R04964, EC 1.1.1.100). Catalysed by 3-oxoacyl-[acyl-carrier protein] reductase: fabG.
19. (3R)-3-Hydroxydodecanoyl-[acyl-carrier protein] <=> trans-Dodec-2-enoyl-[acp]. (3R)-3-Hydroxydodecanoyl-[acyl-carrier protein] <=> trans-Dodec-2-enoyl-[acp] + H2O (R04965, EC 4.2.1.59). Catalysed by 3-hydroxyacyl-[acyl-carrier protein] dehydratase / trans-2-decenoyl-[acyl-carrier protein] isomerase: fabA; 3-hydroxyacyl-[acyl-carrier-protein] dehydratase: fabZ.
20. trans-Dodec-2-enoyl-[acp] <=> Dodecanoyl-[acyl-carrier protein]. Reaction R04724 or R04725.
21. Dodecanoyl-[acyl-carrier protein] + Malonyl-[acyl-carrier protein] <=> 3-Oxotetradecanoyl-[acp]. Dodecanoyl-[acyl-carrier protein] + Malonyl-[acyl-carrier protein] <=> 3-Oxotetradecanoyl-[acp] + CO2 + Acyl-carrier protein (R04726, EC 2.3.1.179, 2.3.1.41). Catalysed by 3-oxoacyl-[acyl-carrier-protein] synthase I: fabB; 3-oxoacyl-[acyl-carrier-protein] synthase II: fabF.
22. 3-Oxotetradecanoyl-[acp] <=> (3R)-3-Hydroxytetradecanoyl-[acyl-carrier protein]. (3R)-3-Hydroxytetradecanoyl-[acyl-carrier protein] + NADP+ <=> 3-Oxotetradecanoyl-[acp] + NADPH + H+ (R04566, EC 1.1.1.100). Catalysed by 3-oxoacyl-[acyl-carrier protein] reductase: fabG.
23. (3R)-3-Hydroxytetradecanoyl-[acyl-carrier protein] <=> trans-Tetradec-2-enoyl-[acp]. (3R)-3-Hydroxytetradecanoyl-[acyl-carrier protein] <=> trans-Tetradec-2-enoyl-[acp] + H2O (R04568, EC 4.2.1.59). Catalysed by 3-hydroxyacyl-[acyl-carrier protein] dehydratase / trans-2-decenoyl-[acyl-carrier protein] isomerase: fabA; 3-hydroxyacyl-[acyl-carrier-protein] dehydratase: fabZ.
24. trans-Tetradec-2-enoyl-[acp] <=> Tetradecanoyl-[acp]. Reaction R04966 or R04967.
25. Tetradecanoyl-[acp] + Malonyl-[acyl-carrier protein] <=> 3-Oxohexadecanoyl-[acp]. Tetradecanoyl-[acp] + Malonyl-[acyl-carrier protein] <=> 3-Oxohexadecanoyl-[acp] + CO2 + Acyl-carrier protein (R04968, EC 2.3.1.179, 2.3.1.41). Catalysed by 3-oxoacyl-[acyl-carrier-protein] synthase I: fabB; 3-oxoacyl-[acyl-carrier-protein] synthase II: fabF.
26. 3-Oxohexadecanoyl-[acp] <=> (3R)-3-Hydroxypalmitoyl-[acyl-carrier protein]. (3R)-3-Hydroxypalmitoyl-[acyl-carrier protein] + NADP+ <=> 3-Oxohexadecanoyl-[acp] + NADPH + H+ (R04543, EC 1.1.1.100). Catalysed by 3-oxoacyl-[acyl-carrier protein] reductase: fabG.
27. (3R)-3-Hydroxypalmitoyl-[acyl-carrier protein] <=> trans-Hexadec-2-enoyl-[acp]. (3R)-3-Hydroxypalmitoyl-[acyl-carrier protein] <=> trans-Hexadec-2-enoyl-[acp] + H2O (R04544, EC 4.2.1.59). Catalysed by 3-hydroxyacyl-[acyl-carrier protein] dehydratase / trans-2-decenoyl-[acyl-carrier protein] isomerase: fabA; 3-hydroxyacyl-[acyl-carrier-protein] dehydratase: fabZ.
28. trans-Hexadec-2-enoyl-[acp] <=> Hexadecanoyl-[acp]. Reaction R04969 or R04970.

Valine/isoleucine biosynthesis, pyruvate => valine / 2-oxobutanoate => isoleucine (module M00019, complete in this genome)
1. Pyruvate <=> (S)-2-Acetolactate. (S)-2-Acetolactate + CO2 <=> 2 Pyruvate (R00226, EC 2.2.1.6). Catalysed by acetolactate synthase I/II/III large subunit: FIT61_04940; acetolactate synthase I/III small subunit: ilvN (FIT61_04945).
2. (S)-2-Acetolactate <=> 3-Hydroxy-3-methyl-2-oxobutanoic acid (R05071, EC 1.1.1.86). Catalysed by ketol-acid reductoisomerase: ilvC (FIT61_04950).
3. 3-Hydroxy-3-methyl-2-oxobutanoic acid => (R)-2,3-Dihydroxy-3-methylbutanoate. (R)-2,3-Dihydroxy-3-methylbutanoate + NADP+ <=> 3-Hydroxy-3-methyl-2-oxobutanoic acid + NADPH + H+ (R04440, EC 1.1.1.86). Catalysed by ketol-acid reductoisomerase: ilvC.
  Alternative to steps 2-3: (S)-2-Acetolactate => (R)-2,3-Dihydroxy-3-methylbutanoate. (R)-2,3-Dihydroxy-3-methylbutanoate + NADP+ <=> (S)-2-Acetolactate + NADPH + H+ (R04439, EC 1.1.1.86). Catalysed by ketol-acid reductoisomerase: ilvC.
4. (R)-2,3-Dihydroxy-3-methylbutanoate <=> 3-Methyl-2-oxobutanoic acid. (R)-2,3-Dihydroxy-3-methylbutanoate <=> 3-Methyl-2-oxobutanoic acid + H2O (R04441, EC 4.2.1.9). Catalysed by dihydroxy-acid dehydratase: ilvD (FIT61_05630).
5. 3-Methyl-2-oxobutanoic acid <=> L-Valine. L-Valine + 2-Oxoglutarate <=> 3-Methyl-2-oxobutanoic acid + L-Glutamate (R01214, EC 2.6.1.42). Catalysed by branched-chain amino acid aminotransferase: FIT61_01730.
6. New starting compound: 2-Oxobutanoate <=> (S)-2-Aceto-2-hydroxybutanoate. Pyruvate + 2-Oxobutanoate <=> (S)-2-Aceto-2-hydroxybutanoate + CO2 (R08648, EC 2.2.1.6). Catalysed by acetolactate synthase I/II/III large subunit: FIT61_04940; acetolactate synthase I/III small subunit: ilvN.
7. (S)-2-Aceto-2-hydroxybutanoate <=> (R)-3-Hydroxy-3-methyl-2-oxopentanoate (R05069, EC 1.1.1.86). Catalysed by ketol-acid reductoisomerase: ilvC.
8. (R)-3-Hydroxy-3-methyl-2-oxopentanoate => (R)-2,3-Dihydroxy-3-methylpentanoate. (R)-2,3-Dihydroxy-3-methylpentanoate + NADP+ <=> (R)-3-Hydroxy-3-methyl-2-oxopentanoate + NADPH + H+ (R05068, EC 1.1.1.86). Catalysed by ketol-acid reductoisomerase: ilvC.
9. (R)-2,3-Dihydroxy-3-methylpentanoate <=> (S)-3-Methyl-2-oxopentanoic acid. (R)-2,3-Dihydroxy-3-methylpentanoate <=> (S)-3-Methyl-2-oxopentanoic acid + H2O (R05070, EC 4.2.1.9). Catalysed by dihydroxy-acid dehydratase: ilvD.
10. (S)-3-Methyl-2-oxopentanoic acid <=> L-Isoleucine. L-Isoleucine + 2-Oxoglutarate <=> (S)-3-Methyl-2-oxopentanoic acid + L-Glutamate (R02199, EC 2.6.1.42). Catalysed by branched-chain amino acid aminotransferase: FIT61_01730.

De novo purine biosynthesis, PRPP + glutamine => IMP (module M00048, complete in this genome)
1. 5-Phospho-alpha-D-ribose 1-diphosphate + L-Glutamine <=> 5-Phosphoribosylamine. 5-Phosphoribosylamine + Diphosphate + L-Glutamate <=> L-Glutamine + 5-Phospho-alpha-D-ribose 1-diphosphate + H2O (R01072, EC 2.4.2.14). Catalysed by amidophosphoribosyltransferase: purF (FIT61_03680).
2. 5-Phosphoribosylamine <=> 5'-Phosphoribosylglycinamide. ATP + 5-Phosphoribosylamine + Glycine <=> ADP + Orthophosphate + 5'-Phosphoribosylglycinamide (R04144, EC 6.3.4.13). Catalysed by phosphoribosylamine---glycine ligase: purD (FIT61_05605).
3. 5'-Phosphoribosylglycinamide <=> 5'-Phosphoribosyl-N-formylglycinamide. Reaction R04325 or R06974.
4. 5'-Phosphoribosyl-N-formylglycinamide <=> 2-(Formamido)-N1-(5'-phosphoribosyl)acetamidine. ATP + 5'-Phosphoribosyl-N-formylglycinamide + L-Glutamine + H2O <=> ADP + Orthophosphate + 2-(Formamido)-N1-(5'-phosphoribosyl)acetamidine + L-Glutamate (R04463, EC 6.3.5.3). Catalysed by phosphoribosylformylglycinamidine synthase: purL (FIT61_04790).
5. 2-(Formamido)-N1-(5'-phosphoribosyl)acetamidine <=> Aminoimidazole ribotide. ATP + 2-(Formamido)-N1-(5'-phosphoribosyl)acetamidine <=> ADP + Orthophosphate + Aminoimidazole ribotide (R04208, EC 6.3.3.1). Catalysed by phosphoribosylformylglycinamidine cyclo-ligase: purM (FIT61_06155).
6. Aminoimidazole ribotide <=> 5-Carboxyamino-1-(5-phospho-D-ribosyl)imidazole. Reaction R07404.
7. 5-Carboxyamino-1-(5-phospho-D-ribosyl)imidazole <=> 1-(5-Phospho-D-ribosyl)-5-amino-4-imidazolecarboxylate (R07405, EC 5.4.99.18). Catalysed by 5-(carboxyamino)imidazole ribonucleotide mutase: purE (FIT61_05240).
8. 1-(5-Phospho-D-ribosyl)-5-amino-4-imidazolecarboxylate <=> 1-(5'-Phosphoribosyl)-5-amino-4-(N-succinocarboxamide)-imidazole. Reaction R04591.
9. 1-(5'-Phosphoribosyl)-5-amino-4-(N-succinocarboxamide)-imidazole <=> 1-(5'-Phosphoribosyl)-5-amino-4-imidazolecarboxamide. 1-(5'-Phosphoribosyl)-5-amino-4-(N-succinocarboxamide)-imidazole <=> Fumarate + 1-(5'-Phosphoribosyl)-5-amino-4-imidazolecarboxamide (R04559, EC 4.3.2.2). Catalysed by adenylosuccinate lyase: purB (FIT61_04610).
10. 1-(5'-Phosphoribosyl)-5-amino-4-imidazolecarboxamide <=> 1-(5'-Phosphoribosyl)-5-formamido-4-imidazolecarboxamide. 10-Formyltetrahydrofolate + 1-(5'-Phosphoribosyl)-5-amino-4-imidazolecarboxamide <=> Tetrahydrofolate + 1-(5'-Phosphoribosyl)-5-formamido-4-imidazolecarboxamide (R04560, EC 2.1.2.3). Catalysed by phosphoribosylaminoimidazolecarboxamide formyltransferase / IMP cyclohydrolase: purH (FIT61_05600).
11. 1-(5'-Phosphoribosyl)-5-formamido-4-imidazolecarboxamide <=> IMP. IMP + H2O <=> 1-(5'-Phosphoribosyl)-5-formamido-4-imidazolecarboxamide (R01127, EC 3.5.4.10). Catalysed by phosphoribosylaminoimidazolecarboxamide formyltransferase / IMP cyclohydrolase: purH.

Pimeloyl-ACP biosynthesis, BioC-BioH pathway, malonyl-ACP => pimeloyl-ACP (module M00572, complete in this genome)
1. Malonyl-[acyl-carrier protein] <=> Malonyl-[acp] methyl ester. S-Adenosyl-L-methionine + Malonyl-[acyl-carrier protein] <=> S-Adenosyl-L-homocysteine + Malonyl-[acp] methyl ester (R09543, EC 2.1.1.197). Catalysed by malonyl-CoA O-methyltransferase: bioC (FIT61_05115).
2. Malonyl-[acp] methyl ester <=> 3-Ketoglutaryl-[acp] methyl ester. Malonyl-[acp] methyl ester + Malonyl-[acyl-carrier protein] <=> 3-Ketoglutaryl-[acp] methyl ester + CO2 + Acyl-carrier protein (R10115, EC 2.3.1.179, 2.3.1.41). Catalysed by 3-oxoacyl-[acyl-carrier-protein] synthase I: fabB; 3-oxoacyl-[acyl-carrier-protein] synthase II: fabF.
3. 3-Ketoglutaryl-[acp] methyl ester <=> 3-Hydroxyglutaryl-[acp] methyl ester. 3-Ketoglutaryl-[acp] methyl ester + NADPH + H+ <=> 3-Hydroxyglutaryl-[acp] methyl ester + NADP+ (R10116, EC 1.1.1.100). Catalysed by 3-oxoacyl-[acyl-carrier protein] reductase: fabG.
4. 3-Hydroxyglutaryl-[acp] methyl ester <=> Enoylglutaryl-[acp] methyl ester. 3-Hydroxyglutaryl-[acp] methyl ester <=> Enoylglutaryl-[acp] methyl ester + H2O (R10117, EC 4.2.1.59). Catalysed by 3-hydroxyacyl-[acyl-carrier-protein] dehydratase: fabZ.
5. Enoylglutaryl-[acp] methyl ester <=> Glutaryl-[acp] methyl ester. Reaction R10118.
6. Glutaryl-[acp] methyl ester <=> 3-Ketopimeloyl-[acp] methyl ester. Glutaryl-[acp] methyl ester + Malonyl-[acyl-carrier protein] <=> 3-Ketopimeloyl-[acp] methyl ester + CO2 + Acyl-carrier protein (R10119, EC 2.3.1.179, 2.3.1.41). Catalysed by 3-oxoacyl-[acyl-carrier-protein] synthase I: fabB; 3-oxoacyl-[acyl-carrier-protein] synthase II: fabF.
7. 3-Ketopimeloyl-[acp] methyl ester <=> 3-Hydroxypimeloyl-[acp] methyl ester. 3-Ketopimeloyl-[acp] methyl ester + NADPH + H+ <=> 3-Hydroxypimeloyl-[acp] methyl ester + NADP+ (R10120, EC 1.1.1.100). Catalysed by 3-oxoacyl-[acyl-carrier protein] reductase: fabG.
8. 3-Hydroxypimeloyl-[acp] methyl ester <=> Enoylpimeloyl-[acp] methyl ester. 3-Hydroxypimeloyl-[acp] methyl ester <=> Enoylpimeloyl-[acp] methyl ester + H2O (R10121, EC 4.2.1.59). Catalysed by 3-hydroxyacyl-[acyl-carrier-protein] dehydratase: fabZ.
9. Enoylpimeloyl-[acp] methyl ester <=> Pimeloyl-[acyl-carrier protein] methyl ester. Reaction R10122.
10. Pimeloyl-[acyl-carrier protein] methyl ester <=> Pimeloyl-[acyl-carrier protein]. Pimeloyl-[acyl-carrier protein] methyl ester + H2O <=> Pimeloyl-[acyl-carrier protein] + Methanol (R09725, EC 3.1.1.85). Catalysed by pimeloyl-[acyl-carrier protein] methyl ester esterase: bioH (FIT61_05120).

Histidine biosynthesis, PRPP => histidine (module M00026, complete in this genome)
1. 5-Phospho-alpha-D-ribose 1-diphosphate <=> 1-(5-Phospho-D-ribosyl)-ATP. Reaction R01071.
2. 1-(5-Phospho-D-ribosyl)-ATP <=> Phosphoribosyl-AMP. Reaction R04035.
3. Phosphoribosyl-AMP <=> 5-(5-Phospho-D-ribosylaminoformimino)-1-(5-phosphoribosyl)-imidazole-4-carboxamide. Phosphoribosyl-AMP + H2O <=> 5-(5-Phospho-D-ribosylaminoformimino)-1-(5-phosphoribosyl)-imidazole-4-carboxamide (R04037, EC 3.5.4.19). Catalysed by phosphoribosyl-AMP cyclohydrolase: hisI (FIT61_05955).
4. 5-(5-Phospho-D-ribosylaminoformimino)-1-(5-phosphoribosyl)-imidazole-4-carboxamide <=> N-(5'-Phospho-D-1'-ribulosylformimino)-5-amino-1-(5''-phospho-D-ribosyl)-4-imidazolecarboxamide (R04640, EC 5.3.1.16). Catalysed by phosphoribosylformimino-5-aminoimidazole carboxamide ribotide isomerase: hisA (FIT61_05965).
5. N-(5'-Phospho-D-1'-ribulosylformimino)-5-amino-1-(5''-phospho-D-ribosyl)-4-imidazolecarboxamide <=> D-erythro-1-(Imidazol-4-yl)glycerol 3-phosphate. N-(5'-Phospho-D-1'-ribulosylformimino)-5-amino-1-(5''-phospho-D-ribosyl)-4-imidazolecarboxamide + L-Glutamine <=> D-erythro-1-(Imidazol-4-yl)glycerol 3-phosphate + 1-(5'-Phosphoribosyl)-5-amino-4-imidazolecarboxamide + L-Glutamate (R04558, EC 4.3.2.10). Catalysed by imidazole glycerol-phosphate synthase subunit HisF: hisF (FIT61_02700), hisF (FIT61_05960); imidazole glycerol-phosphate synthase subunit HisH: hisH (FIT61_02705), hisH (FIT61_05970).
6. D-erythro-1-(Imidazol-4-yl)glycerol 3-phosphate <=> 3-(Imidazol-4-yl)-2-oxopropyl phosphate. D-erythro-1-(Imidazol-4-yl)glycerol 3-phosphate <=> 3-(Imidazol-4-yl)-2-oxopropyl phosphate + H2O (R03457, EC 4.2.1.19). Catalysed by imidazoleglycerol-phosphate dehydratase: hisB (FIT61_05975).
7. 3-(Imidazol-4-yl)-2-oxopropyl phosphate <=> L-Histidinol phosphate. L-Histidinol phosphate + 2-Oxoglutarate <=> 3-(Imidazol-4-yl)-2-oxopropyl phosphate + L-Glutamate (R03243, EC 2.6.1.9). Catalysed by histidinol-phosphate aminotransferase: FIT61_05980.
8. L-Histidinol phosphate <=> L-Histidinol. Reaction R03013.
9. L-Histidinol <=> L-Histidinal. L-Histidinol + NAD+ <=> L-Histidinal + NADH + H+ (R03012, EC 1.1.1.23). Catalysed by histidinol dehydrogenase: hisD (FIT61_05985).
10. L-Histidinal <=> L-Histidine. L-Histidinal + H2O + NAD+ <=> L-Histidine + NADH + H+ (R01163, EC 1.1.1.23). Catalysed by histidinol dehydrogenase: hisD.

Citrate cycle, first carbon oxidation, oxaloacetate => 2-oxoglutarate (module M00010, complete in this genome)
1. Oxaloacetate + Acetyl-CoA <=> Citrate. Citrate + CoA <=> Acetyl-CoA + H2O + Oxaloacetate (R00351, EC 2.3.3.1). Catalysed by citrate synthase: gltA (FIT61_00235).
2. Citrate <=> Isocitrate. Citrate <=> cis-Aconitate + H2O (R01325, EC 4.2.1.3). Catalysed by aconitate hydratase 2 / 2-methylisocitrate dehydratase: acnB (FIT61_02975). Then: Isocitrate <=> cis-Aconitate + H2O (R01900, EC 4.2.1.3). Catalysed by aconitate hydratase 2 / 2-methylisocitrate dehydratase: acnB. Alternatively: Citrate <=> Isocitrate (R01324, EC 4.2.1.3). Catalysed by aconitate hydratase 2 / 2-methylisocitrate dehydratase: acnB.
3. Isocitrate <=> 2-Oxoglutarate. Isocitrate + NADP+ <=> Oxalosuccinate + NADPH + H+ (R01899, EC 1.1.1.42). Catalysed by isocitrate dehydrogenase: FIT61_05020. Then: Oxalosuccinate <=> 2-Oxoglutarate + CO2 (R00268, EC 1.1.1.42). Catalysed by isocitrate dehydrogenase: FIT61_05020. Alternatively: Isocitrate + NADP+ <=> 2-Oxoglutarate + CO2 + NADPH + H+ (R00267, EC 1.1.1.42). Catalysed by isocitrate dehydrogenase: FIT61_05020.

Lysine biosynthesis, succinyl-DAP pathway, aspartate => lysine (module M00016, complete in this genome)
1. L-Aspartate <=> 4-Phospho-L-aspartate. Reaction R00480.
2. 4-Phospho-L-aspartate <=> L-Aspartate 4-semialdehyde. L-Aspartate 4-semialdehyde + Orthophosphate + NADP+ <=> 4-Phospho-L-aspartate + NADPH + H+ (R02291, EC 1.2.1.11). Catalysed by aspartate-semialdehyde dehydrogenase: asd (FIT61_03735).
3. L-Aspartate 4-semialdehyde <=> (2S,4S)-4-Hydroxy-2,3,4,5-tetrahydrodipicolinate. Reaction R10147.
4. (2S,4S)-4-Hydroxy-2,3,4,5-tetrahydrodipicolinate <=> 2,3,4,5-Tetrahydrodipicolinate. 2,3,4,5-Tetrahydrodipicolinate + NAD+ + H2O <=> (2S,4S)-4-Hydroxy-2,3,4,5-tetrahydrodipicolinate + NADH + H+ (R04198, EC 1.17.1.8). Catalysed by 4-hydroxy-tetrahydrodipicolinate reductase: dapB (FIT61_02050). Alternatively: 2,3,4,5-Tetrahydrodipicolinate + NADP+ + H2O <=> (2S,4S)-4-Hydroxy-2,3,4,5-tetrahydrodipicolinate + NADPH + H+ (R04199, EC 1.17.1.8). Catalysed by 4-hydroxy-tetrahydrodipicolinate reductase: dapB.
5. 2,3,4,5-Tetrahydrodipicolinate <=> N-Succinyl-2-L-amino-6-oxoheptanedioate. Succinyl-CoA + 2,3,4,5-Tetrahydrodipicolinate + H2O <=> CoA + N-Succinyl-2-L-amino-6-oxoheptanedioate (R04365, EC 2.3.1.117). Catalysed by 2,3,4,5-tetrahydropyridine-2,6-dicarboxylate N-succinyltransferase: dapD (FIT61_04710).
6. N-Succinyl-2-L-amino-6-oxoheptanedioate <=> N-Succinyl-LL-2,6-diaminoheptanedioate. Reaction R04475.
7. N-Succinyl-LL-2,6-diaminoheptanedioate <=> LL-2,6-Diaminoheptanedioate. N-Succinyl-LL-2,6-diaminoheptanedioate + H2O <=> Succinate + LL-2,6-Diaminoheptanedioate (R02734, EC 3.5.1.18). Catalysed by succinyl-diaminopimelate desuccinylase: dapE (FIT61_04720).
8. LL-2,6-Diaminoheptanedioate <=> meso-2,6-Diaminoheptanedioate (R02735, EC 5.1.1.7). Catalysed by diaminopimelate epimerase: dapF (FIT61_06330).
9. meso-2,6-Diaminoheptanedioate <=> L-Lysine. meso-2,6-Diaminoheptanedioate <=> L-Lysine + CO2 (R00451, EC 4.1.1.20). Catalysed by diaminopimelate decarboxylase: lysA (FIT61_00615).

UDP-MurNAc biosynthesis, Fru-6P => UDP-MurNAc (module M00995, complete in this genome)
1. D-Fructose 6-phosphate <=> D-Glucosamine 6-phosphate. L-Glutamine + D-Fructose 6-phosphate <=> L-Glutamate + D-Glucosamine 6-phosphate (R00768, EC 2.6.1.16). Catalysed by glutamine---fructose-6-phosphate transaminase (isomerizing): glmS (FIT61_06635).
2. D-Glucosamine 6-phosphate <=> alpha-D-Glucosamine 1-phosphate. alpha-D-Glucosamine 1-phosphate <=> D-Glucosamine 6-phosphate (R02060, EC 5.4.2.10). Catalysed by phosphoglucosamine mutase: glmM (FIT61_02095).
3. alpha-D-Glucosamine 1-phosphate <=> N-Acetyl-alpha-D-glucosamine 1-phosphate. Acetyl-CoA + alpha-D-Glucosamine 1-phosphate <=> CoA + N-Acetyl-alpha-D-glucosamine 1-phosphate (R05332, EC 2.3.1.157). Catalysed by bifunctional UDP-N-acetylglucosamine pyrophosphorylase / glucosamine-1-phosphate N-acetyltransferase: glmU (FIT61_06640).
4. N-Acetyl-alpha-D-glucosamine 1-phosphate <=> UDP-N-acetyl-alpha-D-glucosamine. UTP + N-Acetyl-alpha-D-glucosamine 1-phosphate <=> Diphosphate + UDP-N-acetyl-alpha-D-glucosamine (R00416, EC 2.7.7.23). Catalysed by bifunctional UDP-N-acetylglucosamine pyrophosphorylase / glucosamine-1-phosphate N-acetyltransferase: glmU.
5. UDP-N-acetyl-alpha-D-glucosamine <=> UDP-N-acetyl-3-(1-carboxyvinyl)-D-glucosamine. Phosphoenolpyruvate + UDP-N-acetyl-alpha-D-glucosamine <=> UDP-N-acetyl-3-(1-carboxyvinyl)-D-glucosamine + Orthophosphate (R00660, EC 2.5.1.7). Catalysed by UDP-N-acetylglucosamine 1-carboxyvinyltransferase: murA (FIT61_05995).
6. UDP-N-acetyl-3-(1-carboxyvinyl)-D-glucosamine <=> UDP-N-acetylmuramate. UDP-N-acetylmuramate + NAD+ <=> UDP-N-acetyl-3-(1-carboxyvinyl)-D-glucosamine + NADH + H+ (R03191, EC 1.3.1.98). Catalysed by UDP-N-acetylmuramate dehydrogenase: murB (FIT61_01350). Alternatively: UDP-N-acetylmuramate + NADP+ <=> UDP-N-acetyl-3-(1-carboxyvinyl)-D-glucosamine + NADPH + H+ (R03192, EC 1.3.1.98). Catalysed by UDP-N-acetylmuramate dehydrogenase: murB.

Shikimate pathway, phosphoenolpyruvate + erythrose-4P => chorismate (module M00022, complete in this genome)
1. Phosphoenolpyruvate + D-Erythrose 4-phosphate <=> 2-Dehydro-3-deoxy-D-arabino-heptonate 7-phosphate. Phosphoenolpyruvate + D-Erythrose 4-phosphate + H2O <=> 2-Dehydro-3-deoxy-D-arabino-heptonate 7-phosphate + Orthophosphate (R01826, EC 2.5.1.54). Catalysed by 3-deoxy-7-phosphoheptulonate synthase: aroF (FIT61_03650).
2. 2-Dehydro-3-deoxy-D-arabino-heptonate 7-phosphate <=> 3-Dehydroquinate. 2-Dehydro-3-deoxy-D-arabino-heptonate 7-phosphate <=> 3-Dehydroquinate + Orthophosphate (R03083, EC 4.2.3.4). Catalysed by 3-dehydroquinate synthase: aroB (FIT61_00795).
3. 3-Dehydroquinate <=> 3-Dehydroshikimate. 3-Dehydroquinate <=> 3-Dehydroshikimate + H2O (R03084, EC 4.2.1.10). Catalysed by 3-dehydroquinate dehydratase II: aroQ (FIT61_00050).
4. 3-Dehydroshikimate <=> Shikimate. Shikimate + NADP+ <=> 3-Dehydroshikimate + NADPH + H+ (R02413, EC 1.1.1.25). Catalysed by shikimate dehydrogenase: aroE (FIT61_00865).
5. Shikimate <=> Shikimate 3-phosphate. Reaction R02412.
6. Shikimate 3-phosphate <=> 5-O-(1-Carboxyvinyl)-3-phosphoshikimate. Phosphoenolpyruvate + Shikimate 3-phosphate <=> Orthophosphate + 5-O-(1-Carboxyvinyl)-3-phosphoshikimate (R03460, EC 2.5.1.19). Catalysed by 3-phosphoshikimate 1-carboxyvinyltransferase: aroA (FIT61_03950).
7. 5-O-(1-Carboxyvinyl)-3-phosphoshikimate <=> Chorismate. 5-O-(1-Carboxyvinyl)-3-phosphoshikimate <=> Chorismate + Orthophosphate (R01714, EC 4.2.3.5). Catalysed by chorismate synthase: aroC (FIT61_05005).

ADP-LDmanHep biosynthesis, sedoheptulose-7P => ADP-LDmanHep (module M00064, complete in this genome)
1. Sedoheptulose 7-phosphate <=> D-glycero-beta-D-manno-Heptose 7-phosphate (R05645, EC 5.3.1.28). Catalysed by D-sedoheptulose 7-phosphate isomerase: FIT61_02010.
2. D-glycero-beta-D-manno-Heptose 7-phosphate <=> D-glycero-beta-D-manno-Heptose 1,7-bisphosphate. ATP + D-glycero-beta-D-manno-Heptose 7-phosphate <=> ADP + D-glycero-beta-D-manno-Heptose 1,7-bisphosphate (R05646, EC 2.7.1.167). Catalysed by D-beta-D-heptose 7-phosphate kinase / D-beta-D-heptose 1-phosphate adenosyltransferase: rfaE2 (FIT61_02005).
3. D-glycero-beta-D-manno-Heptose 1,7-bisphosphate <=> D-glycero-beta-D-manno-Heptose 1-phosphate. D-glycero-beta-D-manno-Heptose 1,7-bisphosphate + H2O <=> D-glycero-beta-D-manno-Heptose 1-phosphate + Orthophosphate (R05647, EC 3.1.3.82). Catalysed by D-glycero-D-manno-heptose 1,7-bisphosphate phosphatase: gmhB (FIT61_01750).
4. D-glycero-beta-D-manno-Heptose 1-phosphate <=> ADP-D-glycero-beta-D-manno-heptose. ATP + D-glycero-beta-D-manno-Heptose 1-phosphate <=> Diphosphate + ADP-D-glycero-beta-D-manno-heptose (R05644, EC 2.7.7.70). Catalysed by D-beta-D-heptose 7-phosphate kinase / D-beta-D-heptose 1-phosphate adenosyltransferase: rfaE2.
5. ADP-D-glycero-beta-D-manno-heptose <=> ADP-L-glycero-beta-D-manno-heptose (R05176, EC 5.1.3.20). Catalysed by ADP-L-glycero-D-manno-heptose 6-epimerase: rfaD (FIT61_02015).

Pentose phosphate pathway, oxidative phase, glucose-6P => ribulose-5P (module M00006, complete in this genome)
1. beta-D-Glucose 6-phosphate <=> D-Glucono-1,5-lactone 6-phosphate. beta-D-Glucose 6-phosphate + NADP+ <=> D-Glucono-1,5-lactone 6-phosphate + NADPH + H+ (R02736, EC 1.1.1.363, 1.1.1.49). Catalysed by glucose-6-phosphate 1-dehydrogenase: zwf (FIT61_04000). Alternatively: beta-D-Glucose 6-phosphate + NAD+ <=> D-Glucono-1,5-lactone 6-phosphate + NADH + H+ (R10907, EC 1.1.1.363). Catalysed by glucose-6-phosphate 1-dehydrogenase: zwf.
2. D-Glucono-1,5-lactone 6-phosphate <=> 6-Phospho-D-gluconate. D-Glucono-1,5-lactone 6-phosphate + H2O <=> 6-Phospho-D-gluconate (R02035, EC 3.1.1.31). Catalysed by 6-phosphogluconolactonase: pgl (FIT61_03990).
3. 6-Phospho-D-gluconate <=> D-Ribulose 5-phosphate. 6-Phospho-D-gluconate + NADP+ <=> D-Ribulose 5-phosphate + CO2 + NADPH + H+ (R01528, EC 1.1.1.44). Catalysed by 6-phosphogluconate dehydrogenase: gnd (FIT61_03995). Alternatively: 6-Phospho-D-gluconate + NAD+ <=> D-Ribulose 5-phosphate + CO2 + NADH + H+ (R10221, EC 1.1.1.343). Catalysed by 6-phosphogluconate dehydrogenase: gnd.

Heme biosynthesis, plants and bacteria, glutamate => heme (module M00121, complete in this genome)
1. L-Glutamate <=> L-Glutamyl-tRNA(Glu). tRNA(Glu) + L-Glutamate + ATP <=> L-Glutamyl-tRNA(Glu) + Diphosphate + AMP (R05578, EC 6.1.1.17). Catalysed by glutamyl-tRNA synthetase: gltX (FIT61_02885).
2. L-Glutamyl-tRNA(Glu) <=> (S)-4-Amino-5-oxopentanoate. Reaction R04109.
3. (S)-4-Amino-5-oxopentanoate <=> 5-Aminolevulinate. 5-Aminolevulinate <=> (S)-4-Amino-5-oxopentanoate (R02272, EC 5.4.3.8). Catalysed by glutamate-1-semialdehyde 2,1-aminomutase: hemL (FIT61_00365).
4. 5-Aminolevulinate <=> Porphobilinogen. 2 5-Aminolevulinate <=> Porphobilinogen + 2 H2O (R00036, EC 4.2.1.24). Catalysed by porphobilinogen synthase: hemB (FIT61_00770).
5. Porphobilinogen <=> Hydroxymethylbilane. 4 Porphobilinogen + H2O <=> Hydroxymethylbilane + 4 Ammonia (R00084, EC 2.5.1.61). Catalysed by hydroxymethylbilane synthase: hemC (FIT61_00090).
6. Hydroxymethylbilane <=> Uroporphyrinogen III. Reaction R03165.
7. Uroporphyrinogen III <=> Coproporphyrinogen III. Reaction R03197.
8. Coproporphyrinogen III <=> Protoporphyrinogen IX. Coproporphyrinogen III + Oxygen <=> Protoporphyrinogen IX + 2 CO2 + 2 H2O (R03220, EC 1.3.3.3). Catalysed by coproporphyrinogen III oxidase: hemF (FIT61_05610).
9. Protoporphyrinogen IX <=> Protoporphyrin. Reaction R03222 or R09489 or R12605.
10. Protoporphyrin <=> Heme. Reaction R00310.

Pentose phosphate pathway, non-oxidative phase, fructose-6P => ribose-5P (module M00007, complete in this genome)
1. D-Fructose 6-phosphate + D-Glyceraldehyde 3-phosphate <=> D-Erythrose 4-phosphate + D-Xylulose 5-phosphate (R01067, EC 2.2.1.1). Catalysed by transketolase: tkt (FIT61_01415).
2. D-Erythrose 4-phosphate + D-Fructose 6-phosphate <=> Sedoheptulose 7-phosphate + D-Glyceraldehyde 3-phosphate. Sedoheptulose 7-phosphate + D-Glyceraldehyde 3-phosphate <=> D-Erythrose 4-phosphate + D-Fructose 6-phosphate (R08575, EC 2.2.1.2). Catalysed by transaldolase: tal (FIT61_03005).
